One subsystem of AGORA2 Sarcina nov ERR2221241, a genome-scale metabolic model of Sarcina nov ERR2221241, version 2.01: 4 reactions and 5 genes.

1. 4-Hydroxybutanoate:NAD+ oxidoreductase, EC 1.1.1.61
   4-Hydroxybutanoate + NAD+ ⇌ H+ + NADH + Succinic semialdehyde  (cytosol)
   Genes: ERR2221241.contigs.RAST.CDS.336
   MetaNetX MNXR5495

2. acyl-CoA dehydrogenase (butanoyl-CoA), EC 1.3.8.1
   crotonoyl-CoA(4-) + H+ + NADH ⇌ Butanoyl-CoA + NAD+  (cytosol)
   Genes: ERR2221241.contigs.RAST.CDS.915 or ERR2221241.contigs.RAST.CDS.576
   MetaNetX MNXR410

3. Butyrate kinase, reversible, EC 2.7.2.7
   ATP + Butyrate ⇌ ADP + Butanoyl phosphate  (cytosol)
   Genes: ERR2221241.contigs.RAST.CDS.962
   MetaNetX MNXR6040

4. acetoacetyl-CoA reductase reversible
   Acetoacetyl-CoA + H+ + NADPH → (S)-3-hydroxybutanoyl-CoA(4-) + NADP+  (cytosol)
   Genes: ERR2221241.contigs.RAST.CDS.912

Genes: ERR2221241.contigs.RAST.CDS.336, ERR2221241.contigs.RAST.CDS.915, ERR2221241.contigs.RAST.CDS.576, ERR2221241.contigs.RAST.CDS.962, ERR2221241.contigs.RAST.CDS.912

Subsystem: Butanoate metabolism